FNEB7-bin-1_model_KBase_model (celawson87/reverseEcology): Porphyrin and chlorophyll metabolism
Organism: an organism or community that the file does not name
4 reactions and 4 genes.
The model file names no subsystems; reactions are grouped by the subsystem or pathway that their identifiers have in BiGG, VMH, KEGG or MetaCyc, so a group may be only a fragment of its pathway.

reaction | equation | compartment | EC | gene rule | PMID
rxn06937_c0: L-Glutamate:tRNA(Glu) ligase (AMP-forming) | ATP + L-Glutamate + tRNA-Glu → PPi + AMP + H+ + L-Glutamyl-tRNA-Glu | cytosol_0 | 6.1.1.17, 6.1.1.24 | FNEB7-bin-1.genome.CDS.1730 | -
rxn01629_c0: (S)-4-Amino-5-oxopentanoate 4,5-aminomutase | 5-Aminolevulinate ⇌ L-Glutamate1-semialdehyde | cytosol_0 | 5.4.3.8 | FNEB7-bin-1.genome.CDS.1818 | -
rxn08707_c0: protoheme IX farnesyltransferase | H2O + Heme + Farnesyldiphosphate ⇌ PPi + H+ + hemeO | cytosol_0 | 2.5.1.- | FNEB7-bin-1.genome.CDS.2030 | -
rxn02303_c0: Coproporphyrinogen:oxygen oxidoreductase(decarboxylating) | O2 + 2 H+ + CoproporphyrinogenIII ⇌ 2 H2O + 2 CO2 + ProtoporphyrinogenIX | cytosol_0 | 1.3.3.3 | FNEB7-bin-1.genome.CDS.1721 | -

Genes: FNEB7-bin-1.genome.CDS.1730, FNEB7-bin-1.genome.CDS.1818, FNEB7-bin-1.genome.CDS.2030, FNEB7-bin-1.genome.CDS.1721